Thiamine metabolism in Enterococcus casseliflavus
Subsystem of 37734.92 (emmamglass/PATHGENN), a genome-scale metabolic model of Enterococcus casseliflavus. It holds 6 reactions and 6 genes.
The model file names no subsystems; reactions are grouped by the subsystem or pathway that their identifiers have in BiGG, VMH, KEGG or MetaCyc, so a group may be only a fragment of its pathway.
The model names genes by KEGG entries, such as ecas:ECBG_02696. These are probably homologs, not this organism's own genes.

reaction | equation | compartment | EC | gene rule | PMID
rxn27845_c: 1-Deoxy-D-Xylulose-5-Phosphate Synthase | Pyruvate + H+ + Glyceraldehyde3-phosphate => 1-deoxy-D-xylulose5-phosphate + CO2 | cytosol | 2.2.1.7 | ecas:ECBG_02696 | -
rxn03108_c: ATP:4-amino-2-methyl-5-phosphomethylpyrimidine phosphotransferase | 4-Amino-5-phosphomethyl-2-methylpyrimidine + ATP => ADP + 4-Amino-2-methyl-5-diphosphomethylpyrimidine | cytosol | 2.7.4.7 | - | -
rxn29006_c: Tmp-Ppase | 4-Amino-2-methyl-5-diphosphomethylpyrimidine + H+ + 4-Methyl-5--2-phosphoethyl-thiazole => PPi + Thiamine phosphate | cytosol | 2.5.1.3 | - | -
rxn33098_c: Rxnqt-4191.D | Thiamine phosphate + H2O => Thiamin + Phosphate + H+ | cytosol | 3.1.3.-, 3.1.3.100, 3.1.3.2 | eav:EH197_17395 or ecas:ECBG_00952 or ega:AL523_04845 or psuu:Psuf_007680 | -
rxn32226_c: Thiamine Pyrophosphokinase | ATP + Thiamin <=> AMP + TPP + H+ | cytosol | 2.7.6.2 | ecas:ECBG_02954 | -
rxn31790_c: Thiamin Diphosphate Phosphohydrolase | TPP + H2O <=> Phosphate + H+ + Thiamine phosphate | cytosol | 3.6.1.15 | eav:EH197_17395 or ecas:ECBG_00952 or ega:AL523_04845 or psuu:Psuf_007680 | -